AGORA2 Lachnoclostridium nov ERR2221158: Respiration
Organism: Lachnoclostridium nov ERR2221158
6 reactions and 20 genes.
Reactions are grouped by the subsystem they have in other AGORA2 strains.

1. ATP synthase (four protons for one ATP), EC 3.6.3.14
   ADP [cytoplasm] + 4 H+ [extracellular] + phosphate [cytoplasm] -> ATP [cytoplasm] + H2O [cytoplasm] + 3 H+ [cytoplasm]
   Genes: (ERR2221158.contigs.RAST.CDS.1362 or ERR2221158.contigs.RAST.CDS.4535) and unknown gene and (ERR2221158.contigs.RAST.CDS.4536 or ERR2221158.contigs.RAST.CDS.1361) and unknown gene and (ERR2221158.contigs.RAST.CDS.1363 or ERR2221158.contigs.RAST.CDS.4534) and (ERR2221158.contigs.RAST.CDS.4532 or ERR2221158.contigs.RAST.CDS.4301 or ERR2221158.contigs.RAST.CDS.3495) and (ERR2221158.contigs.RAST.CDS.4533 or ERR2221158.contigs.RAST.CDS.1364) and unknown genes

2. cytochrome oxidase bd (ubiquinol-8: 2 protons), EC 1.10.3.14
   2 H+ [cytoplasm] + 0.5 O2 [cytoplasm] + Ubiquinol-8 [cytoplasm] -> H2O [cytoplasm] + 2 H+ [extracellular] + Ubiquinone-8 [cytoplasm]
   Genes: unknown gene and (ERR2221158.contigs.RAST.CDS.4062 or ERR2221158.contigs.RAST.CDS.4208) and unknown gene and (ERR2221158.contigs.RAST.CDS.4207 or ERR2221158.contigs.RAST.CDS.2556 or ERR2221158.contigs.RAST.CDS.4061) and unknown genes

3. hydrogenase (ubiquinone-8: 2 protons), EC 1.12.99.6
   Hydrogen [cytoplasm] + 2 H+ [cytoplasm] + Ubiquinone-8 [cytoplasm] -> 2 H+ [extracellular] + Ubiquinol-8 [cytoplasm]
   Genes: unknown genes and ERR2221158.contigs.RAST.CDS.29 and unknown genes

4. NADH dehydrogenase (ubiquinone-8 & 3.5 protons), EC 1.6.5.3
   4.5 H+ [cytoplasm] + NADH [cytoplasm] + Ubiquinone-8 [cytoplasm] -> 3.5 H+ [extracellular] + NAD+ [cytoplasm] + Ubiquinol-8 [cytoplasm]
   Genes: unknown genes and (ERR2221158.contigs.RAST.CDS.27 or ERR2221158.contigs.RAST.CDS.28) and unknown genes

5. nitrite Reductase (NADH), EC 1.7.1.15
   5 H+ + 3 NADH + Nitrite -> 2 H2O + 3 NAD+ + Ammonium  (cytoplasm)
   Genes: ERR2221158.contigs.RAST.CDS.398

6. Nitrite reductase (NADP), EC 1.7.1.4
   5 H+ + 3 NADPH + Nitrite -> 2 H2O + 3 NADP+ + Ammonium  (cytoplasm)
   Genes: ERR2221158.contigs.RAST.CDS.398

Genes: ERR2221158.contigs.RAST.CDS.1362, ERR2221158.contigs.RAST.CDS.4535, ERR2221158.contigs.RAST.CDS.4536, ERR2221158.contigs.RAST.CDS.1361, ERR2221158.contigs.RAST.CDS.1363, ERR2221158.contigs.RAST.CDS.4534, ERR2221158.contigs.RAST.CDS.4532, ERR2221158.contigs.RAST.CDS.4301, ERR2221158.contigs.RAST.CDS.3495, ERR2221158.contigs.RAST.CDS.4533, ERR2221158.contigs.RAST.CDS.1364, ERR2221158.contigs.RAST.CDS.4062, ERR2221158.contigs.RAST.CDS.4208, ERR2221158.contigs.RAST.CDS.4207, ERR2221158.contigs.RAST.CDS.2556, ERR2221158.contigs.RAST.CDS.4061, ERR2221158.contigs.RAST.CDS.29, ERR2221158.contigs.RAST.CDS.27, ERR2221158.contigs.RAST.CDS.28, ERR2221158.contigs.RAST.CDS.398